AGORA2 Staphylococcus epidermidis VCU109: Fatty acid biosynthesis
Organism: Staphylococcus epidermidis VCU109
3 reactions and 3 genes.

reaction | equation | compartment | EC | gene rule | PMID
HOPC4OR: 3-Hydroxy-OPC4-CoA :NAD+ Oxidoreductase | 3-Hydroxy-OPC4-CoA + NAD+ <=> 3-Oxo-OPC4-CoA + H+ + NADH | cytosol | - | SEVCU107_RS02275 or EQW00_RS03020 [WP_002438397.1] or SEVCU107_RS03665 | -
HOPC6OR: 3-Hydroxy-OPC6-CoA:NAD+ Oxidoreductase | 3-Hydroxy-OPC6-CoA + NAD+ <=> 3-Oxo-OPC6-CoA + H+ + NADH | cytosol | - | EQW00_RS03020 [WP_002438397.1] or SEVCU107_RS02275 or SEVCU107_RS03665 | -
HOPC8OR: 3-Hydroxy-OPC8-CoA:NAD+ Oxidoreductase | 3-Hydroxy-OPC8-CoA + NAD+ <=> 3-Oxo-OPC8-CoA + H+ + NADH | cytosol | - | SEVCU107_RS03665 or SEVCU107_RS02275 or EQW00_RS03020 [WP_002438397.1] | -

Genes: SEVCU107_RS02275, EQW00_RS03020, SEVCU107_RS03665